Inorganic Ion Transport and Metabolism in Brevibacillus laterosporus LMG 15441
Subsystem of KBase model GCF_000219535.2, a genome-scale metabolic model of Brevibacillus laterosporus LMG 15441. It holds 10 reactions and 20 genes.
The model file names no subsystems; reactions are grouped by the subsystem or pathway that their identifiers have in BiGG, VMH, KEGG or MetaCyc, so a group may be only a fragment of its pathway.

reaction | equation | compartment | EC | gene rule | PMID
nitrite transport in via proton symport, reversible | H+ [extracellular space] + Nitrite [extracellular space] <-> H+ [cytosol] + Nitrite [cytosol] | several | - | BRLA_RS13190 | -
Cadmium-translocating P-type ATPase | H2O [cytosol] + ATP [cytosol] + Cd2+ [cytosol] -> ADP [cytosol] + Phosphate [cytosol] + H+ [cytosol] + Cd2+ [extracellular space] | several | 3.6.3.3, 3.6.3.46, 3.A.3.-.- | BRLA_RS07750 and BRLA_RS07995 and BRLA_RS20190 | -
iron (II) transport via ABC system | H2O [cytosol] + ATP [cytosol] + Fe2+ [extracellular space] -> ADP [cytosol] + Phosphate [cytosol] + H+ [cytosol] + Fe2+ [cytosol] | several | - | BRLA_RS03190 | -
phosphate-transporting ATPase | H2O [cytosol] + ATP [cytosol] + Phosphate [extracellular space] <-> ADP [cytosol] + 2 Phosphate [cytosol] + H+ [cytosol] | several | 3.6.3.27, 3.A.1.7.-, 7.3.2.1 | BRLA_RS01980 and BRLA_RS01970 and BRLA_RS02080 and BRLA_RS01975 and BRLA_RS01985 | -
zinc transport via ABC system | H2O [cytosol] + ATP [cytosol] + Zn2+ [extracellular space] -> ADP [cytosol] + Phosphate [cytosol] + Zn2+ [cytosol] + H+ [cytosol] | several | 3.A.1.15.-, 7.2.2.s | BRLA_RS00495 and BRLA_RS00510 and BRLA_RS00505 | -
K(+)-importing ATPase | H2O [cytosol] + ATP [cytosol] + K+ [extracellular space] -> ADP [cytosol] + Phosphate [cytosol] + H+ [cytosol] + K+ [cytosol] | several | 3.6.3.10, 3.6.3.12, 7.2.2.d | BRLA_RS01760 or BRLA_RS01755 or BRLA_RS01765 | -
sulfate-transporting ATPase | H2O [cytosol] + ATP [cytosol] + Sulfate [extracellular space] -> ADP [cytosol] + Phosphate [cytosol] + Sulfate [cytosol] + H+ [cytosol] | several | 3.6.3.25 | BRLA_RS01635 and BRLA_RS01645 and BRLA_RS01640 and BRLA_RS01630 | -
ATP phosphohydrolase (ferric-ion-transporting) | H2O [cytosol] + ATP [cytosol] + fe3 [extracellular space] -> ADP [cytosol] + Phosphate [cytosol] + H+ [cytosol] + fe3 [cytosol] | several | 3.6.3.30, 7.2.2.e | - | -
Mercury (Hg+2) ABC transporter | H2O [cytosol] + ATP [cytosol] + Hg2+ [cytosol] -> ADP [cytosol] + Phosphate [cytosol] + H+ [cytosol] + Hg2+ [extracellular space] | several | - | BRLA_RS07750 and BRLA_RS07995 and BRLA_RS20190 | -
thiosulfate transport via ABC system | H2O [cytosol] + ATP [cytosol] + H2S2O3 [extracellular space] -> ADP [cytosol] + Phosphate [cytosol] + H+ [cytosol] + H2S2O3 [cytosol] | several | 3.6.3.25, 7.3.2.d | BRLA_RS01630 or BRLA_RS01645 | -

Genes: BRLA_RS13190, BRLA_RS07750, BRLA_RS07995, BRLA_RS20190, BRLA_RS03190, BRLA_RS01980, BRLA_RS01970, BRLA_RS02080, BRLA_RS01975, BRLA_RS01985, BRLA_RS00495, BRLA_RS00510, BRLA_RS00505, BRLA_RS01760, BRLA_RS01755, BRLA_RS01765, BRLA_RS01635, BRLA_RS01645, BRLA_RS01640, BRLA_RS01630